De Novo Triacylglycerol Biosynthesis TG(18:4(6Z,9Z,12Z,15Z)/22:6(4Z,7Z,10Z,13Z,16Z,19Z)/24:0) (SMP0091451, PW092471)

Organism: Rattus norvegicus
Category: Metabolic

Description:
A triglyceride (TG, triacylglycerol, TAG, or triacylglyceride) is an ester derived from glycerol and three fatty acids. Triglycerides are the main constituents of body fat in humans and other animals, as well as vegetable fat. They are also present in the blood to enable the bidirectional transference of adipose fat and blood glucose from the liver, and are a major component of human skin oils (Wikipedia). De novo biosynthesis of triglycerides is also known as the phosphatidic acid pathway, and it is mainly associated with the liver and adipose tissue. All membrane-localized enzymes are coloured dark green in the image. First, dihydroxyacetone phosphate (or glycerone phosphate) from glycolysis is used by the cytosolic enzyme glycerol-3-phosphate dehydrogenase [NAD(+)] to synthesize sn-glycerol 3-phosphate. Second, the mitochondrial outer membrane enzyme glycerol-3-phosphate acyltransferase esterifies an acyl-group to the sn-1 position of sn-glycerol 3-phosphate to form 1-acyl-sn-glycerol 3-phosphate (lysophosphatidic acid or LPA). The next three steps are localized to the endoplasmic reticulum membrane. The enzyme 1-acyl-sn-glycerol-3-phosphate acyltransferase converts LPA into phosphatidic acid (1,2-diacyl-sn-glycerol 3-phosphate) by esterifying an acyl-group to the sn-2 position of the glycerol backbone. Next, magnesium-dependent phosphatidate phosphatase catalyzes the conversion of phosphatidic acid into diacylglycerol. Last, the enzyme diacylglycerol O-acyltransferase synthesizes triacylglycerol from diacylglycerol and a fatty acyl-CoA.

Steps:
1. NADH + Dihydroxyacetone phosphate + Hydrogen Ion => NAD + Glycerol 3-phosphate; enzyme: Glycerol-3-phosphate dehydrogenase [NAD(+)], cytoplasmic (Gpd1l)
2. Glycerol 3-phosphate + Stearidonoyl-CoA => Coenzyme A + LPA(18:4(6Z,9Z,12Z,15Z)/0:0); enzyme: Glycerol-3-phosphate acyltransferase 2, mitochondrial (Gpat2)
3. Transport: LPA(18:4(6Z,9Z,12Z,15Z)/0:0) [Mitochondrial Outer Membrane] => LPA(18:4(6Z,9Z,12Z,15Z)/0:0) [Endoplasmic Reticulum Membrane]
4. Docosahexaenoyl-CoA + LPA(18:4(6Z,9Z,12Z,15Z)/0:0) => Coenzyme A + PA(18:4(6Z,9Z,12Z,15Z)/22:6(4Z,7Z,10Z,13Z,16Z,19Z)); enzyme: 1-acylglycerol-3-phosphate O-acyltransferase 1
5. Water + PA(18:4(6Z,9Z,12Z,15Z)/22:6(4Z,7Z,10Z,13Z,16Z,19Z)) => Phosphate + DG(18:4(6Z,9Z,12Z,15Z)/22:6(4Z,7Z,10Z,13Z,16Z,19Z)/0:0); enzyme: Lipin 2
6. Tetracosanoyl-CoA + DG(18:4(6Z,9Z,12Z,15Z)/22:6(4Z,7Z,10Z,13Z,16Z,19Z)/0:0) => Coenzyme A + TG(18:4(6Z,9Z,12Z,15Z)/22:6(4Z,7Z,10Z,13Z,16Z,19Z)/24:0); enzyme: Diacylglycerol O-acyltransferase (Dgat1)

Linked pathways:
Glycolysis via Dihydroxyacetone phosphate

Proteins:
Glycerol-3-phosphate dehydrogenase [NAD(+)] (Gpd1l, D3ZAP9); Glycerol-3-phosphate acyltransferase 2, mitochondrial (Gpat2, D3ZI76); 1-acylglycerol-3-phosphate O-acyltransferase 1; Lipin 2; Diacylglycerol O-acyltransferase 1 (Dgat1, Q9ERM3)

Metabolites:
Coenzyme A; DG(18:4(6Z,9Z,12Z,15Z)/22:6(4Z,7Z,10Z,13Z,16Z,19Z)/0:0); Dihydroxyacetone phosphate; Docosahexaenoyl-CoA; Glycerol 3-phosphate; Hydrogen Ion; LPA(18:4(6Z,9Z,12Z,15Z)/0:0); NAD; NADH; PA(18:4(6Z,9Z,12Z,15Z)/22:6(4Z,7Z,10Z,13Z,16Z,19Z)); Phosphate; Stearidonoyl-CoA; TG(18:4(6Z,9Z,12Z,15Z)/22:6(4Z,7Z,10Z,13Z,16Z,19Z)/24:0); Tetracosanoyl-CoA; Water